Integrated stress response (ISR) signaling pathway - Bacillus sp. KH172YL63
KEGG pathway back04156
Organism: Bacillus sp. KH172YL63 (Prokaryotes > Bacteria > Bacilli > Bacillus)
Projected from a reference pathway through KEGG orthologs, so not all of it need apply to this organism.
Only part of this genome's gene assignments is listed here.
Class: Cellular Processes > Cell growth and death

Genes:
dnaK (KH172YL63_30160): molecular chaperone DnaK [K04043]
groL (KH172YL63_02530): chaperonin GroEL [K04077; EC 5.6.1.7]
